One subsystem of AGORA2 Streptococcus pneumoniae GA47033, a genome-scale metabolic model of Streptococcus pneumoniae GA47033, version 2.01: 5 reactions and 5 genes.

1. Hydroxymethylglutaryl CoA synthase, EC 2.3.3.10
   CoA + H+ + Hydroxymethylglutaryl-CoA <=> Acetoacetyl-CoA + Acetyl-CoA + H2O  (cytosol)
   Genes: SPAR87_RS08925
   MetaNetX MNXR100660

2. Mevalonate Kinase (ATP) Cytosol
   ATP + (R)-mevalonate => (R)-5-phosphonatomevalonate(3-) + ADP + H+  (cytosol)
   Genes: SPAR87_RS12790
   MetaNetX MNXR3507

3. Phosphomevalonate Kinase, Cytosol
   (R)-5-phosphonatomevalonate(3-) + ATP => (R)-5-Diphosphomevalonate + ADP  (cytosol)
   Genes: SPAR87_RS12800
   MetaNetX MNXR69766

4. Diphosphomevalonate Decarboxylase, Cytosol
   (R)-5-Diphosphomevalonate + ATP => ADP + CO2 + Isopentenyl diphosphate + phosphate  (cytosol)
   Genes: SPAR87_RS12795
   MetaNetX MNXR68753

5. Isopentenyl-Diphosphate D-Isomerase, EC 5.3.3.2
   Isopentenyl diphosphate <=> Dimethylallyl diphosphate  (cytosol)
   Genes: SPAR87_RS12805
   Rhea 23287; KEGG R01123; MetaNetX MNXR100796

Subsystem: Squalene and cholesterol synthesis